Reactions with no subsystem in Acinetobacter baumannii strain 980514.3
Subsystem of iCN718 strain model 980514.3, a genome-scale metabolic model of Acinetobacter baumannii strain 980514.3. It holds 67 reactions and 29 genes.

reaction | equation | compartment | EC | gene rule | PMID
MAN1PT: Mannose 1 phosphate guanylyltransferase | GTP C10H12N5O14P3 + H+ + D-Mannose 1-phosphate <-> GDP-D-mannose + Diphosphate | cytosol | 2.7.7.13 | - | -
EXOPOLYS | 2.794 DTDP-L-rhamnose + 0.265 GDP-D-mannose + 2.117 D-Glucose -> 2.794 DTDP C10H13N2O11P2 + 0.265 UDP C9H11N2O12P2 | cytosol | - | - | -
UMPK: UMP kinase | ATP C10H12N5O13P3 + UMP C9H11N2O9P <-> ADP C10H12N5O10P2 + UDP C9H11N2O12P2 | cytosol | 2.7.4.14, 2.7.4.22, 2.7.4.4 | ABAYE2062 or ABAYE1577 | -
HPYRI: Hydroxypyruvate isomerase | Hydroxypyruvate <-> 2-Hydroxy-3-oxopropanoate | cytosol | 5.3.1.22 | ABAYE3188 | -
ASPO1: L-aspartate oxidase | L-Aspartate + H2O + O2 -> Hydrogen peroxide + Ammonium + Oxaloacetate | cytosol | 1.4.3.16, 1.4.3.2 | ABAYE0935 | -
CPPPGO: Coproporphyrinogen oxidase (O2 required) | Coproporphyrinogen III + 2 H+ + O2 -> 2 CO2 + 2 H2O + Protoporphyrinogen IX | cytosol | 1.3.3.3 | ABAYE0378 | -
ACtr: Acetate transporter | Acetate [extracellular space] -> Acetate [cytosol] | several | - | - | -
PIt: Inorganic phosphate exchange, diffusion | Phosphate [cytosol] -> Phosphate [extracellular space] | several | - | ABAYE2820 | -
DDPGA: 2-dehydro-3-deoxy-phosphogluconate aldolase | 4 Hydroxy 2 oxoglutarate C5H4O6 <-> Glyoxylate + Pyruvate | cytosol | 4.1.3.16, 4.1.3.42 | ABAYE3280 | -
GLYCLTDx: Glycolate dehydrogenase (NAD) | Glyoxylate + H+ + NADH <-> Glycolate C2H3O3 + NAD+ | cytosol | 1.1.1.26, 1.1.1.29, 1.1.1.79 | - | -
GLYCLTDy: Glycolate dehydrogenase (NADP) | Glyoxylate + H+ + NADPH <-> Glycolate C2H3O3 + NADP+ | cytosol | 1.1.1.79 | - | -
MCITL2: Methylisocitrate lyase | Methylisocitrate <-> Pyruvate + Succinate | cytosol | 4.1.3.30 | ABAYE3793 | -
ACLSb: Acetolactate synthase (step 2) | 2-(alpha-Hydroxyethyl)thiamine diphosphate + Pyruvate -> (S)-2-Acetolactate + Thiamine diphosphate | cytosol | - | (ABAYE2836 or ABAYE3239 or ABAYE3240) or ABAYE1030 or ABAYE0157 or (ABAYE1947 and ABAYE1948) | -
PDC | 2-(alpha-Hydroxyethyl)thiamine diphosphate <-> Acetaldehyde + Thiamine diphosphate | cytosol | - | ABAYE1030 | -
GGTP1 | 5-l-glutamyl-peptide + Taurine C2H7NO3S -> 5-l-glutamyl-taurine + Peptide | cytosol | - | ABAYE2905 | -
GGTP2 | 5-l-glutamyl-peptide + Se-methylselenocysteine -> Gamma-gamma-se-methylselenocysteine + Peptide | cytosol | - | ABAYE2905 | -
HBCHLR: (3R)-3-Hydroxybutanoyl-CoA hydro-lyase | (R)-3-Hydroxybutyryl-CoA <-> Crotonoyl-CoA + H2O | cytosol | 4.2.1.55 | ABAYE2836 or ABAYE3239 or ABAYE3240 | -
VALTA: Valine transaminase | 2-Oxoglutarate + L-Valine <-> 3-Methyl-2-oxobutanoate + L-Glutamate | cytosol | 2.6.1.42, 2.6.1.6 | ABAYE0483 | -
PROTEIN | 0.488 L-Alanine + 0.281 L-Arginine + 0.229 L-Asparagine + 0.229 L-Aspartate + 40 ATP C10H12N5O13P3 + 0.087 L-Cysteine + 0.25 L-Glutamine + 0.25 L-Glutamate + 0.582 Glycine + 0.09 L-Histidine + 0.276 L-Isoleucine + 0.428 L-Leucine + 0.326 L-Lysine + 0.146 L-Methionine + 0.176 L-Phenylalanine + 0.21 L-Proline + 0.205 L-Serine + 0.241 L-Threonine + 0.054 L-Tryptophan + 0.131 L-Tyrosine + 0.402 L-Valine -> 40 ADP C10H12N5O10P2 + 40 Phosphate + protein | cytosol | - | - | -
MTAM_1 | 5-Formyltetrahydrofolate + 2 H+ <-> H2O + 5,10-Methenyltetrahydrofolate | cytosol | - | - | -
NAt: Sodium transport (uniport) | Sodium [extracellular space] <-> Sodium [cytosol] | several | - | - | -
O2t: O2 transport  diffusion | O2 [extracellular space] <-> O2 [cytosol] | several | - | - | -
UDCPDPS: Undecaprenyl diphosphate synthase | Farnesyl diphosphate + 8 Isopentenyl diphosphate -> 8 Diphosphate + Undecaprenyl diphosphate | cytosol | 2.5.1, 2.5.1.31, 2.5.1. | - | -
CDPMEK: 4-(cytidine 5'-diphospho)-2-C-methyl-D-erythritol kinase | 4-(cytidine 5'-diphospho)-2-C-methyl-D-erythritol + ATP C10H12N5O13P3 -> 2-phospho-4-(cytidine 5'-diphospho)-2-C-methyl-D-erythritol + ADP C10H12N5O10P2 + H+ | cytosol | 2.7.1.148 | - | -
IPDDI: Isopentenyl-diphosphate D-isomerase | Isopentenyl diphosphate -> Dimethylallyl diphosphate | cytosol | 5.3.3.2 | - | -
DMPPS: 1-hydroxy-2-methyl-2-(E)-butenyl 4-diphosphate reductase (dmpp) | 1-hydroxy-2-methyl-2-(E)-butenyl 4-diphosphate + H+ + NADH -> Dimethylallyl diphosphate + H2O + NAD+ | cytosol | 1.17.1.2 | - | -
ATPS4r: ATP synthase (four protons for one ATP) | ADP C10H12N5O10P2 [cytosol] + 4 H+ [extracellular space] + Phosphate [cytosol] <-> ATP C10H12N5O13P3 [cytosol] + H2O [cytosol] + 3 H+ [cytosol] | several | 3.6.3.14 | - | -
PYR5CD2 | 1-Pyrroline-5-carboxylate + 2 H2O + NADP+ -> L-Glutamate + H+ + NADH | cytosol | - | - | -
ARAB_Lt: L arabinoase extracellular transport | L-Arabinose [extracellular space] -> L-Arabinose [cytosol] | several | - | - | -
GALabc: D-galactose transport via ABC system | ATP C10H12N5O13P3 [cytosol] + D-Galactose [extracellular space] + H2O [cytosol] -> ADP C10H12N5O10P2 [cytosol] + D-Galactose [cytosol] + H+ [cytosol] + Phosphate [cytosol] | several | 3.6.3.17 | - | -
MANabc: Mannose transport via ABC transporter | ATP C10H12N5O13P3 [cytosol] + H2O [cytosol] + D-Mannose [extracellular space] -> ADP C10H12N5O10P2 [cytosol] + H+ [cytosol] + D-Mannose [cytosol] + Phosphate [cytosol] | several | - | - | -
GLYCt: Glycerol transport via channel | Glycerol [cytosol] -> Glycerol [extracellular space] | several | - | - | -
XYLt: D xylose reversible transport | D-Xylose [extracellular space] -> D-Xylose [cytosol] | several | - | - | -
RIBabc: D-ribose transport via ABC system | ATP C10H12N5O13P3 [cytosol] + H2O [cytosol] + D-Ribose [extracellular space] -> ADP C10H12N5O10P2 [cytosol] + H+ [cytosol] + Phosphate [cytosol] + D-Ribose [cytosol] | several | 3.6.3.17 | - | -
RMNabc: L-rhamnose transport (ATP-dependent) | ATP C10H12N5O13P3 [cytosol] + H2O [cytosol] + L-Rhamnose [extracellular space] -> ADP C10H12N5O10P2 [cytosol] + H+ [cytosol] + Phosphate [cytosol] + L-Rhamnose [cytosol] | several | - | - | -
ASPDTDe: D-aspartate transport, extracellular | D-Aspartate [cytosol] -> D-Aspartate [extracellular space] | several | - | - | -
MALTTRabc: Maltotriose transport via ABC system | ATP C10H12N5O13P3 [cytosol] + H2O [cytosol] + Maltotriose C18H32O16 [extracellular space] -> ADP C10H12N5O10P2 [cytosol] + H+ [cytosol] + Maltotriose C18H32O16 [cytosol] + Phosphate [cytosol] | several | 3.6.3 | - | -
INSTabc: Inositol transport in via ABC transport | ATP C10H12N5O13P3 [cytosol] + H2O [cytosol] + Myo-Inositol [extracellular space] -> ADP C10H12N5O10P2 [cytosol] + H+ [cytosol] + Myo-Inositol [cytosol] + Phosphate [cytosol] | several | - | - | -
PPAt6: Propionate transport inout via proton symport | H+ [extracellular space] + Propionate (n-C3:0) [extracellular space] -> H+ [cytosol] + Propionate (n-C3:0) [cytosol] | several | - | - | -
MAL_Dt2: D malate transport in via proton symport | H+ [extracellular space] + D-Malate [extracellular space] -> H+ [cytosol] + D-Malate [cytosol] | several | - | - | -
PYRt2: Pyruvate transport in via proton symport | H+ [extracellular space] + Pyruvate [extracellular space] -> H+ [cytosol] + Pyruvate [cytosol] | several | - | - | -
LACLt2 | L-Lactate [extracellular space] <-> L-Lactate [cytosol] | several | - | ABAYE3799 | -
2OBUT_Et: 2-Oxobutanoate transport (transport mechanism unknown - evidence from biolog data) | 2-Oxobutanoate [extracellular space] <-> 2-Oxobutanoate [cytosol] | several | - | - | -
OBTFL: 2-Oxobutanoate formate lyase | 2-Oxobutanoate + CoA -> Formate + Propanoyl-CoA | cytosol | 2.3.1, 2.3.1.54 | - | -
GART: GAR transformylase-T | ATP C10H12N5O13P3 + Formate + N1-(5-Phospho-D-ribosyl)glycinamide -> ADP C10H12N5O10P2 + N2-Formyl-N1-(5-phospho-D-ribosyl)glycinamide + H+ + Phosphate | cytosol | 2.1.2, 2.1.2.- | ABAYE2179 | -
FGFT | N2-Formyl-N1-(5-phospho-D-ribosyl)glycinamide + 3 H+ + 5,6,7,8-Tetrahydrofolate -> N1-(5-Phospho-D-ribosyl)glycinamide + H2O + 5,10-Methenyltetrahydrofolate | cytosol | - | ABAYE0888 or ABAYE2179 | -
PUNP1: Purine-nucleoside phosphorylase (Adenosine) | Adenosine + Phosphate <-> Adenine + Alpha-D-Ribose 1-phosphate | cytosol | 2.4.2.1 | ABAYE0062 | -
GLYO1: Glycine oxidase | Glycine + H2O + O2 -> Glyoxylate + Hydrogen peroxide + Ammonium | cytosol | 1.4.3.19, 1.4.3.3 | ABAYE2910 | -
HPOXR | 2 Hydrogen peroxide -> 2 H2O + 2 O2 | cytosol | - | - | -
MCA: Methyl cis aconitase | 2-Methylcitrate -> Methylisocitrate | cytosol | - | - | -
OCDOR: 3-oxopropionyl-CoA:NAD+ oxidoreductase | H+ + Malonyl CoA C24H33N7O19P3S + NADPH -> 3-oxopropionyl-CoA + H2O + NADP+ | cytosol | - | - | -
HPCOR: 3-hydroxypropionyl-CoA:NADP+ oxidoreductase | 3-oxopropionyl-CoA + H+ + NADPH -> 3-Hydroxypropionyl-CoA + NADP+ | cytosol | 1.1.1.- | - | -
CITL: Citrate lyase | Citrate -> Acetate + Oxaloacetate | cytosol | 4.1.3.6 | - | -
GLCD | D-Glucose + NADP+ -> D-Gluconate + NADPH | cytosol | - | ABAYE0351 | -
ARApts | Phosphoenolpyruvate [cytosol] + D-Xylose [extracellular space] -> Pyruvate [cytosol] + D-Xylulose 5-phosphate [cytosol] | several | - | - | -
XYLpts | D-Xylose [extracellular space] -> D-Xylulose 5-phosphate [cytosol] | several | - | - | -
NARK: Nitrite transport, extracellular | Nitrite [extracellular space] -> Nitrite [cytosol] | several | - | ABAYE1150 or ABAYE1725 or ABAYE1768 or ABAYE1785 | -
DNA | 4.4 ATP C10H12N5O13P3 + 0.987 DATP C10H12N5O12P3 + 0.631 DCTP C9H12N3O13P3 + 0.631 DGTP C10H12N5O13P3 + 0.987 DTTP C10H13N2O14P3 -> 4.4 ADP C10H12N5O10P2 + 4.4 Phosphate + 3.237 Diphosphate | cytosol | - | - | -
DNADRAIN: Dna sink transport reaction | -> | several | - | - | -
RNA | 2.045 ATP C10H12N5O13P3 + 0.686 CTP C9H12N3O14P3 + 0.92 GTP C10H12N5O14P3 + 0.689 UTP C9H11N2O15P3 -> 1.25 ADP C10H12N5O10P2 + 1.25 Phosphate + 3.091 Diphosphate + RNA c | cytosol | - | - | -
CAV | 0.163 CoA + 0.159 FAD + 0.274 FMN C17H19N4O9P + 0.405 Menaquinone 8 + 0.188 NAD+ + 0.168 NADP+ + 0.739 Pyridoxine + 0.281 5,6,7,8-Tetrahydrofolate -> Cav c | cytosol | - | - | -
PHOSPHOLIPID | 0.12 2-Acyl-sn-glycero-3-phosphoethanolamine (n-C16:0) + 0.168 Cardiolipin (tetrahexadecanoyl, n-C16:0) + 0.548 Phosphatidylethanolamine (dihexadecanoyl, n-C16:0) + 0.302 Phosphatidylglycerol (dihexadecanoyl, n-C16:0) -> Phospholipid c | cytosol | - | - | -
LIPIDS | 0.157 Beta hydroxy dodecanoic acid + 0.058 Decanoyl acyl carrier protein + 0.185 Dodecanoyl-ACP + 0.067 Heptadecanoyl-ACP + 0.06 Heptadecenoyl-ACP + 1.082 Hexanoyl acyl carrier protein + 0.74 Hexadecenoyl-ACP + 0.032 Octanoyl acyl carrier protein + 1.443 Octadecenoyl-ACP + 0.012 Pentadecanoyl-ACP + 0.013 Tetradecanoyl-ACP -> 3.692 Acyl carrier protein + Lipids c | cytosol | - | - | -
LPS_1 | 0.079 Beta hydroxy dodecanoic acid + 0.071 Beta hydroxy tetradecanoic acid + 0.037 Dodecanoyl-ACP + 0.018 DTDP-L-rhamnose + 0.821 D-Glucose + 0.014 Hexanoyl acyl carrier protein + 0.182 3-Deoxy-D-manno-2-octulosonate + 0.009 Octanoyl acyl carrier protein + 0.008 Octadecenoyl-ACP + 0.255 UDP N acetyl D galactosamine C17H25N3O17P2 + 0.365 UDP-N-acetyl-D-glucosamine + 0.656 UDPgalactose -> 0.068 Acyl carrier protein + 0.068 DTDP C10H13N2O11P2 + Lps c + 1.276 UDP C9H11N2O12P2 | cytosol | - | - | -
MHPGLUT2: 5-methyltetrahydropteroyltriglutamate methyltransferase | S-Adenosyl-L-homocysteine + H+ + 5 Methyltetrahydropteroyltri L glutamate C25H36N8O12 -> S-Adenosyl-L-methionine + Tetrahydropteroyltri L glutamate C24H34N8O12 | cytosol | - | - | -
ABAH | 2-Octaprenyl-3-methyl-6-methoxy- 1,4-benzoquinol + S-Adenosyl-L-methionine <-> S-Adenosyl-L-homocysteine + H+ + Ubiquinone-8 | cytosol | - | ABAYE3834 | -
HCYSMT: Homocysteine S-methyltransferase | S-Adenosyl-L-methionine + L-Homocysteine -> S-Adenosyl-L-homocysteine + H+ + L-Methionine | cytosol | 2.1.1, 2.1.1.10 | ABAYE2871 | -